One subsystem of AGORA2 Eubacterium cellulosolvens LD2006, a genome-scale metabolic model of Eubacterium cellulosolvens LD2006, version 2.01: 14 reactions and 12 genes.

1. 1-deoxy-D-xylulose 5-phosphate synthase, EC 4.1.3.37
   Glyceraldehyde 3-phosphate + H+ + Pyruvate -> CO2 + 1-deoxy-D-xylulose 5-phosphate  (cytosol)
   Genes: T358_RS0110205 or T358_RS0114200

2. 1-deoxy-D-xylulose reductoisomerase, reversible, EC 1.1.1.267
   1-deoxy-D-xylulose 5-phosphate + H+ + NADPH <-> 2-C-methyl-D-erythritol 4-phosphate + NADP+  (cytosol)
   Genes: T358_RS0113305

3. 2-C-methyl-D-erythritol 4-phosphate cytidylyltransferase, EC 2.7.7.60
   2-C-methyl-D-erythritol 4-phosphate + CTP + H+ -> 4-(cytidine 5-diphospho)-2-C-methyl-D-erythritol + Diphosphate  (cytosol)
   Genes: T358_RS0101000 or T358_RS0110625 or T358_RS0105495

4. 4-(cytidine 5-diphospho)-2-C-methyl-D-erythritol kinase, EC 2.7.1.148
   4-(cytidine 5-diphospho)-2-C-methyl-D-erythritol + ATP -> 2-phospho-4-(cytidine 5-diphospho)-2-C-methyl-D-erythritol + ADP + H+  (cytosol)
   Genes: T358_RS0100340

5. 2-C-methyl-D-erythritol 2,4-cyclodiphosphate synthase, EC 4.6.1.12
   2-phospho-4-(cytidine 5-diphospho)-2-C-methyl-D-erythritol -> 2-C-methyl-D-erythritol 2,4-cyclodiphosphate + CMP  (cytosol)
   Genes: T358_RS16720

6. 2C-methyl-D-erythritol 2,4 cyclodiphosphate dehydratase, EC 1.17.7.1
   2-C-methyl-D-erythritol 2,4-cyclodiphosphate + NADH -> 1-hydroxy-2-methyl-2-(E)-butenyl 4-diphosphate + H2O + NAD+  (cytosol)
   Genes: T358_RS0105415

7. 1-hydroxy-2-methyl-2-(E)-butenyl 4-diphosphate reductase (dmpp), EC 1.17.1.2
   1-hydroxy-2-methyl-2-(E)-butenyl 4-diphosphate + H+ + NADH -> Dimethylallyl diphosphate + H2O + NAD+  (cytosol)
   Genes: T358_RS0105595 or T358_RS0105600

8. 4-hydroxy-3-methylbut-2-enyl diphosphate reductase (NADP), reversible, EC 1.17.1.2
   1-hydroxy-2-methyl-2-(E)-butenyl 4-diphosphate + H+ + NADPH <-> Dimethylallyl diphosphate + H2O + NADP+  (cytosol)
   Genes: T358_RS0105595 or T358_RS0105600

9. 1-hydroxy-2-methyl-2-(E)-butenyl 4-diphosphate reductase (ipdp), EC 1.17.1.2
   1-hydroxy-2-methyl-2-(E)-butenyl 4-diphosphate + H+ + NADH -> H2O + Isopentenyl diphosphate + NAD+  (cytosol)
   Genes: T358_RS0105600 or T358_RS0105595

10. geranylgeranyltranstransferase, EC 2.5.1.81
   2-trans,6-trans,10-trans-geranylgeranyl diphosphate(3-) + Isopentenyl diphosphate -> all-trans-Pentaprenyl diphosphate + Diphosphate  (cytosol)
   Genes: T358_RS0103060

11. trans-pentaprenyltranstransferase, EC 2.5.1.90
   Isopentenyl diphosphate + all-trans-Pentaprenyl diphosphate -> all-trans-Hexaprenyl diphosphate + Diphosphate  (cytosol)
   Genes: T358_RS0103060

12. trans-hexaprenyltranstransferase, EC 2.5.1.30
   all-trans-Hexaprenyl diphosphate + Isopentenyl diphosphate -> all-trans-Heptaprenyl diphosphate + Diphosphate  (cytosol)
   Genes: T358_RS0103060 and unknown gene

13. all-trans-Heptaprenyltransferase, EC 2.5.1.90
   all-trans-Heptaprenyl diphosphate + Isopentenyl diphosphate -> all-trans-Octaprenyl diphosphate + Diphosphate  (cytosol)

14. isopentenyl-diphosphateNAD(P)+ oxidoreductase, EC 1.17.1.2
   1-hydroxy-2-methyl-2-(E)-butenyl 4-diphosphate + H+ + NADPH -> H2O + Isopentenyl diphosphate + NADP+  (cytosol)
   Genes: T358_RS0105595 or T358_RS0105600

Genes: T358_RS0100340, T358_RS0105595, T358_RS0105600, T358_RS0113305, T358_RS0110205, T358_RS0114200, T358_RS0103060, T358_RS0105415, T358_RS16720, T358_RS0101000, T358_RS0110625, T358_RS0105495

Subsystem: Terpenoid backbone biosynthesis